Transport, Inner Membrane in Cellulomonas fimi ATCC 484
Subsystem of KBase model GCF_000212695.1, a genome-scale metabolic model of Cellulomonas fimi ATCC 484. It holds 36 reactions and 53 genes.
The model file names no subsystems; reactions are grouped by the subsystem or pathway that their identifiers have in BiGG, VMH, KEGG or MetaCyc, so a group may be only a fragment of its pathway.

1. D-glucosamine transport via PEP:Pyr PTS (rxn05569_c0)
   Phosphoenolpyruvate [cytosol] + GLUM [extracellular space] ⇌ Pyruvate [cytosol] + D-Glucosamine phosphate [cytosol]
   Genes: CELF_RS05450 and CELF_RS07010 and CELF_RS07070

2. D-fructose transport via PEP:Pyr PTS (rxn05560_c0)
   Phosphoenolpyruvate [cytosol] + D-Fructose [extracellular space] ⇌ Pyruvate [cytosol] + D-fructose-1-phosphate [cytosol]
   Genes: CELF_RS05435 and CELF_RS05440 and CELF_RS07070 and CELF_RS05450 and CELF_RS07010

3. mannitol transport via PEP:Pyr PTS (rxn05617_c0)
   Phosphoenolpyruvate [cytosol] + D-Mannitol [extracellular space] ⇌ Pyruvate [cytosol] + D-mannitol-1-phosphate [cytosol]
   Genes: CELF_RS05450 and CELF_RS07010 and CELF_RS07070

4. maltose transport via PEP:Pyr PTS (rxn05607_c0)
   Phosphoenolpyruvate [cytosol] + Maltose [extracellular space] ⇌ Pyruvate [cytosol] + maltose-6-phosphate [cytosol]
   Genes: CELF_RS05450 and CELF_RS07010 and CELF_RS07070

5. sucrose transport via PEP:Pyr PTS (rxn05655_c0)
   Phosphoenolpyruvate [cytosol] + Sucrose [extracellular space] ⇌ Pyruvate [cytosol] + 6-Phosphosucrose [cytosol]
   Genes: CELF_RS07010 and CELF_RS07070 and CELF_RS05450

6. Galactitol transport via PEP:Pyr PTS (rxn05567_c0)
   Phosphoenolpyruvate [cytosol] + Dulcose [extracellular space] ⇌ Pyruvate [cytosol] + Galactitol 1-phosphate [cytosol]
   Genes: CELF_RS07010 and CELF_RS07070 and CELF_RS05450

7. N-Acetyl-D-glucosamine transport via PEP:Pyr PTS (rxn05485_c0)
   Phosphoenolpyruvate [cytosol] + N-Acetyl-D-glucosamine [extracellular space] ⇌ Pyruvate [cytosol] + N-Acetyl-D-glucosamine 6-phosphate [cytosol]
   Genes: CELF_RS07010 and CELF_RS07070 and CELF_RS05450

8. arbutin transport via PEP:Pyr PTS (rxn05501_c0)
   Phosphoenolpyruvate [cytosol] + Ursin [extracellular space] ⇌ Pyruvate [cytosol] + Arbutin-6P [cytosol]
   Genes: CELF_RS07010 and CELF_RS07070 and CELF_RS05450

9. D-sorbitol transport via PEP:Pyr PTS (rxn10184_c0)
   Phosphoenolpyruvate [cytosol] + Sorbitol [extracellular space] ⇌ Pyruvate [cytosol] + Sorbitol 6-phosphate [cytosol]
   Genes: CELF_RS05450 and CELF_RS07010 and CELF_RS07070

10. D-mannose transport via PEP:Pyr PTS (rxn05610_c0)
   Phosphoenolpyruvate [cytosol] + D-Mannose [extracellular space] ⇌ Pyruvate [cytosol] + D-mannose-6-phosphate [cytosol]
   Genes: CELF_RS07010 and CELF_RS07070 and CELF_RS05450

11. D-glucose transport via PEP:Pyr PTS (rxn05226_c0)
   D-Glucose [extracellular space] + Phosphoenolpyruvate [cytosol] ⇌ Pyruvate [cytosol] + D-glucose-6-phosphate [cytosol]
   Genes: CELF_RS05450 and CELF_RS07010 and CELF_RS07070

12. trehalose transport via PEP:Pyr PTS (rxn02005_c0)
   Phosphoenolpyruvate [cytosol] + TRHL [extracellular space] ⇌ Pyruvate [cytosol] + Trehalose 6-phosphate [cytosol]
   Genes: CELF_RS07010 and CELF_RS07070 and CELF_RS05450

13. ATP phosphohydrolase (glycerol-3-phosphate-importing) (rxn05158_c0), EC 3.6.3.20, 7.6.2.j
   H2O [cytosol] + ATP [cytosol] + Glycerol-3-phosphate [extracellular space] → ADP [cytosol] + Phosphate [cytosol] + H+ [cytosol] + Glycerol-3-phosphate [cytosol]
   Genes: CELF_RS03035

14. Na+/glutamate symport (rxn05298_c0)
   L-Glutamate [extracellular space] + Na+ [extracellular space] ⇌ L-Glutamate [cytosol] + Na+ [cytosol]
   Genes: CELF_RS12835

15. nonpolar-amino-acid-transporting ATPase (rxn05161_c0), EC 3.6.3.22
   H2O [cytosol] + ATP [cytosol] + L-Leucine [extracellular space] → ADP [cytosol] + Phosphate [cytosol] + H+ [cytosol] + L-Leucine [cytosol]
   Genes: CELF_RS09270 or CELF_RS09255 or CELF_RS09280 or CELF_RS09275 or CELF_RS09285

16. arginine/ornithine antiporter (rxn10131_c0)
   L-Arginine [extracellular space] + Ornithine [cytosol] ⇌ L-Arginine [cytosol] + Ornithine [extracellular space]
   Genes: CELF_RS10520

17. nonpolar-amino-acid-transporting ATPase (rxn05219_c0), EC 3.6.3.22
   H2O [cytosol] + ATP [cytosol] + L-Methionine [extracellular space] → ADP [cytosol] + Phosphate [cytosol] + L-Methionine [cytosol] + H+ [cytosol]
   Genes: CELF_RS06090 and CELF_RS06080

18. ethanesulfonate transport via ABC system (rxn05552_c0)
   H2O [cytosol] + ATP [cytosol] + ethanesulfonate [extracellular space] → ADP [cytosol] + Phosphate [cytosol] + H+ [cytosol] + ethanesulfonate [cytosol]
   Genes: CELF_RS16850 and CELF_RS16845

19. ATP phosphohydrolase (taurine-importing) (rxn05172_c0), EC 3.6.3.36, 3.A.1.17.-
   H2O [cytosol] + ATP [cytosol] + Taurine [extracellular space] → ADP [cytosol] + Phosphate [cytosol] + H+ [cytosol] + Taurine [cytosol]
   Genes: (CELF_RS16850 and CELF_RS16845) or CELF_RS12990

20. D-methionine transport via ABC system (rxn05183_c0), EC 7.4.2.j
   H2O [cytosol] + ATP [cytosol] + D-Methionine [extracellular space] → ADP [cytosol] + Phosphate [cytosol] + H+ [cytosol] + D-Methionine [cytosol]
   Genes: CELF_RS06090 and CELF_RS06080

21. L-arabinose transport via ABC system (rxn05173_c0)
   H2O [cytosol] + ATP [cytosol] + L-Arabinose [extracellular space] → ADP [cytosol] + Phosphate [cytosol] + H+ [cytosol] + L-Arabinose [cytosol]
   Genes: (CELF_RS00430 and CELF_RS11525 and CELF_RS11530) or (CELF_RS09005 and CELF_RS17640 and CELF_RS13165) or (CELF_RS17645 and CELF_RS13160) or (CELF_RS13155 and CELF_RS17650)

22. ATP phosphohydrolase (disaccharide-importing) (rxn05608_c0), EC 3.6.3.18
   H2O [cytosol] + ATP [cytosol] + Amylotriose [extracellular space] → ADP [cytosol] + Phosphate [cytosol] + H+ [cytosol] + Amylotriose [cytosol]
   Genes: CELF_RS11685 and CELF_RS03980 and CELF_RS00425 and CELF_RS13760 and CELF_RS14730 and CELF_RS11680 and CELF_RS06770 and CELF_RS14740 and CELF_RS11690 and CELF_RS06415

23. Maltose-ABC transport (rxn05170_c0), EC 3.6.3.18, 3.6.3.19, 3.A.1.1.-
   H2O [cytosol] + ATP [cytosol] + Maltose [extracellular space] → ADP [cytosol] + Phosphate [cytosol] + H+ [cytosol] + Maltose [cytosol]
   Genes: CELF_RS14730 or (CELF_RS00430 and CELF_RS11525 and CELF_RS11530) or (CELF_RS16775 and CELF_RS00640 and CELF_RS16825 and CELF_RS16830 and CELF_RS16780 and CELF_RS16770) or (CELF_RS11685 and CELF_RS03980 and CELF_RS14740 and CELF_RS13760 and CELF_RS11680 and CELF_RS06770 and CELF_RS00425 and CELF_RS11690 and CELF_RS06415)

24. Isethionate transport via ABC system (rxn05594_c0)
   H2O [cytosol] + ATP [cytosol] + Isethionate [extracellular space] → ADP [cytosol] + Phosphate [cytosol] + H+ [cytosol] + Isethionate [cytosol]
   Genes: CELF_RS16850 and CELF_RS16845

25. butanesulfonate transport via ABC system (rxn05512_c0)
   H2O [cytosol] + ATP [cytosol] + butanesulfonate [extracellular space] → ADP [cytosol] + Phosphate [cytosol] + H+ [cytosol] + butanesulfonate [cytosol]
   Genes: CELF_RS16850 and CELF_RS16845

26. Glycine betaine transport via ABC system (rxn05181_c0), EC 3.A.1.12.-
   H2O [cytosol] + ATP [cytosol] + BET [extracellular space] → ADP [cytosol] + Phosphate [cytosol] + H+ [cytosol] + BET [cytosol]
   Genes: CELF_RS06905 or CELF_RS06890

27. nonpolar-amino-acid-transporting ATPase (rxn05165_c0), EC 3.6.3.22
   H2O [cytosol] + ATP [cytosol] + L-Proline [extracellular space] → ADP [cytosol] + Phosphate [cytosol] + H+ [cytosol] + L-Proline [cytosol]
   Genes: CELF_RS06905 or CELF_RS06890

28. manganese transport in via proton symport (rxn05618_c0), EC 2.A.55.-.-
   Mn2+ [extracellular space] + H+ [extracellular space] → Mn2+ [cytosol] + H+ [cytosol]
   Genes: CELF_RS01685

29. monosaccharide-transporting ATPase (rxn05160_c0), EC 3.6.3.17
   H2O [cytosol] + ATP [cytosol] + D-Ribose [extracellular space] → ADP [cytosol] + Phosphate [cytosol] + H+ [cytosol] + D-Ribose [cytosol]
   Genes: CELF_RS15060 and CELF_RS04480 and CELF_RS13855 and CELF_RS14445

30. sulfoacetate transport via ABC system (rxn05656_c0)
   H2O [cytosol] + ATP [cytosol] + Sulfoacetate [extracellular space] → ADP [cytosol] + Phosphate [cytosol] + H+ [cytosol] + Sulfoacetate [cytosol]
   Genes: CELF_RS16850 and CELF_RS16845

31. maltohexaose transport via ABC system (rxn10174_c0)
   H2O [cytosol] + ATP [cytosol] + Maltohexaose [extracellular space] → ADP [cytosol] + Phosphate [cytosol] + H+ [cytosol] + Maltohexaose [cytosol]
   Genes: (CELF_RS14740 and CELF_RS11685 and CELF_RS06415) or (CELF_RS11680 and CELF_RS06770) or CELF_RS14730 or (CELF_RS00425 and CELF_RS11690 and CELF_RS13760 and CELF_RS03980)

32. nonpolar-amino-acid-transporting ATPase (rxn05179_c0), EC 3.6.3.22
   H2O [cytosol] + ATP [cytosol] + L-Isoleucine [extracellular space] → ADP [cytosol] + Phosphate [cytosol] + H+ [cytosol] + L-Isoleucine [cytosol]
   Genes: CELF_RS09270 or CELF_RS09255 or CELF_RS09280 or CELF_RS09275 or CELF_RS09285

33. methanesulfonate transport via ABC system (rxn05621_c0)
   H2O [cytosol] + ATP [cytosol] + methanesulfonate [extracellular space] → ADP [cytosol] + Phosphate [cytosol] + H+ [cytosol] + methanesulfonate [cytosol]
   Genes: CELF_RS16850 and CELF_RS16845

34. nonpolar-amino-acid-transporting ATPase (rxn05168_c0), EC 3.6.3.22
   H2O [cytosol] + ATP [cytosol] + L-Valine [extracellular space] → ADP [cytosol] + Phosphate [cytosol] + H+ [cytosol] + L-Valine [cytosol]
   Genes: CELF_RS09270 or CELF_RS09255 or CELF_RS09280 or CELF_RS09275 or CELF_RS09285

35. thiamine transport via ABC system (rxn05177_c0), EC 7.6.2.p
   H2O [cytosol] + ATP [cytosol] + Thiamin [extracellular space] → ADP [cytosol] + Phosphate [cytosol] + H+ [cytosol] + Thiamin [cytosol]
   Genes: CELF_RS01655 and CELF_RS01660

36. D-Glucose-ABC transport (rxn05147_c0), EC 7.5.2.-
   H2O [cytosol] + ATP [cytosol] + D-Glucose [extracellular space] → ADP [cytosol] + Phosphate [cytosol] + D-Glucose [cytosol] + H+ [cytosol]
   Genes: CELF_RS00430 and CELF_RS11525 and CELF_RS11530

Genes: CELF_RS05450, CELF_RS07010, CELF_RS07070, CELF_RS05435, CELF_RS05440, CELF_RS03035, CELF_RS12835, CELF_RS09270, CELF_RS09255, CELF_RS09280, CELF_RS09275, CELF_RS09285, CELF_RS10520, CELF_RS06090, CELF_RS06080, CELF_RS16850, CELF_RS16845, CELF_RS12990, CELF_RS00430, CELF_RS11525, CELF_RS11530, CELF_RS09005, CELF_RS17640, CELF_RS13165, CELF_RS17645, CELF_RS13160, CELF_RS13155, CELF_RS17650, CELF_RS11685, CELF_RS03980, CELF_RS00425, CELF_RS13760, CELF_RS14730, CELF_RS11680, CELF_RS06770, CELF_RS14740, CELF_RS11690, CELF_RS06415, CELF_RS16775, CELF_RS00640, CELF_RS16825, CELF_RS16830, CELF_RS16780, CELF_RS16770, CELF_RS06905, CELF_RS06890, CELF_RS01685, CELF_RS15060, CELF_RS04480, CELF_RS13855, CELF_RS14445, CELF_RS01655, CELF_RS01660